bin13.mdl (vicru93/Community-scale-metabolic-modelling-in-AD), a genome-scale metabolic model of an organism or community that the file does not name: subsystems with one or two reactions
The model file names no subsystems; reactions are grouped by the subsystem or pathway that their identifiers have in BiGG, VMH, KEGG or MetaCyc, so a group may be only a fragment of its pathway.

Biosynthesis of siderophore group nonribosomal peptides
- H2O + Isochorismate -> Pyruvate + 2,3-Dihydroxy-2,3-dihydrobenzoate in the cytosol. Isochorismate pyruvate-hydrolase (EC 3.3.2.1), encoded by bin13.fa_assembly.RAST.CDS.1750 and bin13.fa_assembly.RAST.CDS.1750_mRNA.

Amino Acid Metabolism
- H2O + gly-asp-L <-> Glycine + L-Aspartate in the cytosol. aminopeptidase (EC 3.4.13.18), encoded by (bin13.fa_assembly.RAST.CDS.637_mRNA and bin13.fa_assembly.RAST.CDS.637) or (bin13.fa_assembly.RAST.CDS.1980_mRNA and bin13.fa_assembly.RAST.CDS.1980) or bin13.fa_assembly.RAST.CDS.2203 or bin13.fa_assembly.RAST.CDS.2203.
- H2O + gly-glu-L <-> L-Glutamate + Glycine in the cytosol. methionyl aminopeptidase, encoded by (bin13.fa_assembly.RAST.CDS.637_mRNA and bin13.fa_assembly.RAST.CDS.637) or (bin13.fa_assembly.RAST.CDS.1980_mRNA and bin13.fa_assembly.RAST.CDS.1980) or bin13.fa_assembly.RAST.CDS.2203 or bin13.fa_assembly.RAST.CDS.2203.

Cysteine Metabolism
- H2S2O3 + O-Acetyl-L-serine + trdrd -> Acetate + H+ + Sulfite + L-Cysteine + trdox in the cytosol. O3-acetyl-L-serine:thiosulfate 2-amino-2-carboxyethyltransferase (reducing, L-cysteine-forming) (EC 2.5.1.47, 2.5.1.49), encoded by bin13.fa_assembly.RAST.CDS.535 and bin13.fa_assembly.RAST.CDS.535_mRNA and bin13.fa_assembly.RAST.CDS.776 and bin13.fa_assembly.RAST.CDS.776_mRNA.
- H2O + Adenosine 3-5-bisphosphate -> Phosphate + AMP in the cytosol. Adenosine 3',5'-bisphosphate 3'-phosphohydrolase (EC 3.1.3.7), no gene assigned.

Selenoamino acid metabolism
- H2O + ATP + Selenomethionine -> Phosphate + PPi + H+ + Se-Adenosylselenomethionine in the cytosol. ATP:L-selenomethione S-adenosyltransferase (EC 2.5.1.6), encoded by bin13.fa_assembly.RAST.CDS.2408 and bin13.fa_assembly.RAST.CDS.2408_mRNA.

L-lysine biosynthesis I
- Pyruvate + L-Aspartate4-semialdehyde -> 2 H2O + H+ + Dihydrodipicolinate in the cytosol. L-Aspartate-4-semialdehyde hydro-lyase (adding pyruvate and cyclizing) (EC 4.2.1.52), encoded by bin13.fa_assembly.RAST.CDS.1903_mRNA and bin13.fa_assembly.RAST.CDS.1903.

Teichoic acid biosynthesis
- Isopentenyldiphosphate + all-trans-Hexaprenyl diphosphate -> PPi + H+ + all-trans-Heptaprenyl diphosphate in the cytosol. trans-hexaprenyltranstransferase (EC 2.5.1.-, 2.5.1.30), encoded by bin13.fa_assembly.RAST.CDS.348 and bin13.fa_assembly.RAST.CDS.348_mRNA.

Riboflavin metabolism
- ATP + Riboflavin <-> ADP + FMN + H+ in the cytosol. ATP:riboflavin 5'-phosphotransferase (EC 2.7.1.26), encoded by bin13.fa_assembly.RAST.CDS.2031.
- ATP + FMN -> PPi + FAD in the cytosol. ATP:FMN adenylyltransferase (EC 2.7.7.2), encoded by bin13.fa_assembly.RAST.CDS.2031.

Carbon fixation in photosynthetic organisms
- Sedoheptulose 1,7-bisphosphate <-> Glycerone-phosphate + D-Erythrose4-phosphate in the cytosol. Sedoheptulose 1,7-bisphosphate D-glyceraldehyde-3-phosphate-lyase (EC 4.1.2.-, 4.1.2.13), encoded by (bin13.fa_assembly.RAST.CDS.308_mRNA and bin13.fa_assembly.RAST.CDS.308) or (bin13.fa_assembly.RAST.CDS.1887 and bin13.fa_assembly.RAST.CDS.1887_mRNA).
- D-fructose-6-phosphate + Glyceraldehyde3-phosphate <-> D-Xylulose5-phosphate + D-Erythrose4-phosphate in the cytosol. D-Fructose 6-phosphate:D-glyceraldehyde-3-phosphate glycolaldehyde transferase (EC 2.2.1.1), encoded by bin13.fa_assembly.RAST.CDS.2148_mRNA and bin13.fa_assembly.RAST.CDS.2148.

Purine and Pyrimidine Biosynthesis
- H+ + dATP + GMP <-> GDP + dADP in the cytosol. guanylate kinase (GMP:dATP), encoded by bin13.fa_assembly.RAST.CDS.847 and bin13.fa_assembly.RAST.CDS.847_mRNA.

Phenylalanine, tyrosine and tryptophan biosynthesis
- Chorismate -> Prephenate in the cytosol. Chorismate pyruvatemutase (EC 5.4.99.5), encoded by bin13.fa_assembly.RAST.CDS.1486 or bin13.fa_assembly.RAST.CDS.1486.
- H+ + Prephenate -> H2O + CO2 + Phenylpyruvate in the cytosol. prephenate hydro-lyase (decarboxylating; phenylpyruvate-forming) (EC 4.2.1.51, 4.2.1.91), encoded by bin13.fa_assembly.RAST.CDS.1486 or bin13.fa_assembly.RAST.CDS.1486.

Lipoic acid metabolism
- ATP + Lipoate -> PPi + Lipoyl-AMP in the cytosol. ATP:lipoate adenylyltransferase (EC 2.7.7.63), encoded by bin13.fa_assembly.RAST.CDS.1312_mRNA and bin13.fa_assembly.RAST.CDS.1312.
- ATP + (R)-Lipoic acid -> PPi + Lipoyl-AMP in the cytosol. ATP:lipoate adenylyltransferase (EC 2.7.7.63), encoded by bin13.fa_assembly.RAST.CDS.1312_mRNA and bin13.fa_assembly.RAST.CDS.1312.

Sulfur metabolism
- HCN + H2S2O3 <-> H+ + Sulfite + Thiocyanate in the cytosol. thiosulfate:cyanide sulfurtranserase (EC 2.8.1.1), encoded by bin13.fa_assembly.RAST.CDS.1774 and bin13.fa_assembly.RAST.CDS.1774_mRNA.
- 3-phosphoadenylylsulfate + trdrd -> Adenosine 3-5-bisphosphate + H+ + Sulfite + trdox in the cytosol. adenosine 3',5'-bisphosphate,sulfite:oxidized-thioredoxin oxidoreductase (3'-phosphoadenosine-5'-phosphosulfate -forming) (EC 1.8.4.8), encoded by bin13.fa_assembly.RAST.CDS.2058.

Murein Biosynthesis
- H2O + two linked disacharide pentapeptide and tetrapeptide murein units (uncrosslinked, middle of chain) <-> D-Alanine + two linked disacharide tetrapeptide murein units (uncrosslinked, middle of chain) in the cytosol. murein D,D-carboxypeptidase (murein5p4p) (periplasm) (EC 3.4.16.4), encoded by bin13.fa_assembly.RAST.CDS.703 and bin13.fa_assembly.RAST.CDS.2103_mRNA and bin13.fa_assembly.RAST.CDS.822_mRNA and bin13.fa_assembly.RAST.CDS.703_mRNA and bin13.fa_assembly.RAST.CDS.2103 and bin13.fa_assembly.RAST.CDS.2133 and bin13.fa_assembly.RAST.CDS.819 and bin13.fa_assembly.RAST.CDS.2133_mRNA and bin13.fa_assembly.RAST.CDS.822 and bin13.fa_assembly.RAST.CDS.819_mRNA.
- H2O + two disacharide linked murein units, pentapeptide crosslinked tetrapeptide (A2pm->D-ala) (middle of chain) <-> D-Alanine + two disacharide linked murein units, tetrapeptide corsslinked tetrapeptide (A2pm->D-ala) (middle of chain) in the cytosol. murein D,D-carboxypeptidase (murein5px4p) (periplasm) (EC 3.4.16.4), encoded by bin13.fa_assembly.RAST.CDS.703 and bin13.fa_assembly.RAST.CDS.2103_mRNA and bin13.fa_assembly.RAST.CDS.822_mRNA and bin13.fa_assembly.RAST.CDS.703_mRNA and bin13.fa_assembly.RAST.CDS.2103 and bin13.fa_assembly.RAST.CDS.2133 and bin13.fa_assembly.RAST.CDS.819 and bin13.fa_assembly.RAST.CDS.2133_mRNA and bin13.fa_assembly.RAST.CDS.822 and bin13.fa_assembly.RAST.CDS.819_mRNA.

Biotin metabolism
- ATP + BIOT -> PPi + Biotinyl-5-AMP in the cytosol. Biotin:CoA ligase (AMP-forming) (EC 6.3.4.9, 6.3.4.11, 6.3.4.10, 6.3.4.15, 6.2.1.11), encoded by bin13.fa_assembly.RAST.CDS.689.
- Biotinyl-5-AMP + Apo-[carboxylase] <-> AMP + H+ + Holo-[carboxylase] in the cytosol. Biotinyl-5'-AMP:apo-[carboxylase] ligase (AMP-forming) (EC 6.3.4.9, 6.3.4.10, 6.3.4.15, 6.3.4.11), encoded by bin13.fa_assembly.RAST.CDS.689.

superoxide radicals degradation
- O2 + H2O2 -> 2 H+ + 2 O2- in the cytosol. Superoxide:superoxide oxidoreductase (EC 1.15.1.1), encoded by (bin13.fa_assembly.RAST.CDS.1126_mRNA and bin13.fa_assembly.RAST.CDS.1126) or (bin13.fa_assembly.RAST.CDS.982 and bin13.fa_assembly.RAST.CDS.982_mRNA).

C5-Branched dibasic acid metabolism
- L-threo-3-Methylaspartate <-> NH3 + Mesaconate in the cytosol. L-threo-3-Methylaspartate ammonia-lyase (EC 4.3.1.2), encoded by bin13.fa_assembly.RAST.CDS.2282 and bin13.fa_assembly.RAST.CDS.2282_mRNA.
- L-threo-3-Methylaspartate <-> L-Glutamate in the cytosol. L-threo-3-Methylaspartate carboxy-aminomethylmutase (EC 5.4.99.1), encoded by bin13.fa_assembly.RAST.CDS.2279 and bin13.fa_assembly.RAST.CDS.2279_mRNA and bin13.fa_assembly.RAST.CDS.2281 and bin13.fa_assembly.RAST.CDS.2281_mRNA.

Taurine and hypotaurine metabolism
- Phosphate + Acetyl-CoA <-> CoA + Acetylphosphate in the cytosol. acetyl-CoA:phosphate acetyltransferase (EC 2.3.1.8), encoded by bin13.fa_assembly.RAST.CDS.1420_mRNA and bin13.fa_assembly.RAST.CDS.1420 and bin13.fa_assembly.RAST.CDS.1515 and bin13.fa_assembly.RAST.CDS.1515_mRNA.
- ADP + Acetylphosphate -> ATP + Acetate in the cytosol. ATP:acetate phosphotransferase (EC 2.7.2.15, 2.7.2.1), no gene assigned.

rubber biosynthesis
- Isopentenyldiphosphate + Farnesyldiphosphate -> PPi + H+ + trans,trans,cis-Geranylgeranyl diphosphate in the cytosol. Farnesyl diphosphate:Isopentenyl diphosphate farnesyl cistransferase (EC 2.5.1.-), encoded by bin13.fa_assembly.RAST.CDS.2010 and bin13.fa_assembly.RAST.CDS.1209_mRNA and bin13.fa_assembly.RAST.CDS.1209 and bin13.fa_assembly.RAST.CDS.2010_mRNA.

Tryptophan metabolism
- H2O + L-Tryptophan -> NH3 + Pyruvate + indol in the cytosol. L-tryptophan indole-lyase (deaminating; pyruvate-forming) (EC 4.1.99.1), encoded by bin13.fa_assembly.RAST.CDS.229_mRNA and bin13.fa_assembly.RAST.CDS.229 and bin13.fa_assembly.RAST.CDS.2357 and bin13.fa_assembly.RAST.CDS.2357_mRNA.
- 2-Amino-3-carboxymuconate semialdehyde -> H2O + Quinolinate in the cytosol. rxn02989, no gene assigned.

Butanoate metabolism
- NADH + H+ + Butanal -> NAD + n-Butanol in the cytosol. rxn02527 (EC 1.1.1.-), encoded by bin13.fa_assembly.RAST.CDS.2316_mRNA and bin13.fa_assembly.RAST.CDS.2316.

glycerol degradation V
- Phosphoenolpyruvate + Glycerone <-> Pyruvate + Glycerone-phosphate in the cytosol. Phosphoenolpyruvate:glycerone phosphotransferase (EC 2.7.1.121), encoded by bin13.fa_assembly.RAST.CDS.1873_mRNA and bin13.fa_assembly.RAST.CDS.1873.

Glutathione metabolism
- H2O + Cys-Gly <-> Glycine + L-Cysteine in the cytosol. L-cysteinylglycine dipeptidase (EC 3.4.11.2, 3.4.13.18, 3.4.13.-, 3.4.11.1, 3.4.11.23), encoded by (bin13.fa_assembly.RAST.CDS.1980_mRNA and bin13.fa_assembly.RAST.CDS.1980) or (bin13.fa_assembly.RAST.CDS.1677_mRNA and bin13.fa_assembly.RAST.CDS.2187 and bin13.fa_assembly.RAST.CDS.2187_mRNA and bin13.fa_assembly.RAST.CDS.1677) or (bin13.fa_assembly.RAST.CDS.953 and bin13.fa_assembly.RAST.CDS.953_mRNA).
- L-Glutamate + Cys-Gly -> H2O + GSH in the cytosol. glutathione gamma-glutamylaminopeptidase (EC 2.3.2.2, 3.4.19.13), no gene assigned.

Citric Acid Cycle
- Citrate -> Acetate + Oxaloacetate in the cytosol. citrate oxaloacetate-lyase (forming acetate from the pro-S carboxymethyl group of citrate) (EC 4.1.3.6), encoded by bin13.fa_assembly.RAST.CDS.2150_mRNA and bin13.fa_assembly.RAST.CDS.2287_mRNA and bin13.fa_assembly.RAST.CDS.2287 and bin13.fa_assembly.RAST.CDS.2286 and bin13.fa_assembly.RAST.CDS.2150 and bin13.fa_assembly.RAST.CDS.2151 and bin13.fa_assembly.RAST.CDS.2151_mRNA and bin13.fa_assembly.RAST.CDS.2286_mRNA.
- Fumarate + 2-Demethylmenaquinol 8 -> Succinate + 2-Demethylmenaquinone 8 in the cytosol. fumarate reductase (EC 1.3.99.1), no gene assigned.

D-Alanine metabolism
- L-Alanine <-> D-Alanine in the cytosol. alanine racemase (EC 5.1.1.1), encoded by (bin13.fa_assembly.RAST.CDS.2210 and bin13.fa_assembly.RAST.CDS.2334 and bin13.fa_assembly.RAST.CDS.2102_mRNA and bin13.fa_assembly.RAST.CDS.2210_mRNA and bin13.fa_assembly.RAST.CDS.2403_mRNA and bin13.fa_assembly.RAST.CDS.2334_mRNA and bin13.fa_assembly.RAST.CDS.1985 and bin13.fa_assembly.RAST.CDS.2403 and bin13.fa_assembly.RAST.CDS.1985_mRNA and bin13.fa_assembly.RAST.CDS.2102) or (bin13.fa_assembly.RAST.CDS.1062_mRNA and bin13.fa_assembly.RAST.CDS.1947 and bin13.fa_assembly.RAST.CDS.1947_mRNA and bin13.fa_assembly.RAST.CDS.1062 and bin13.fa_assembly.RAST.CDS.1061_mRNA and bin13.fa_assembly.RAST.CDS.1061).
- ATP + 2 D-Alanine -> ADP + Phosphate + H+ + Ala-Ala in the cytosol. D-AlanineD-Alanine ligase (ADP-forming) (EC 6.3.2.4), encoded by bin13.fa_assembly.RAST.CDS.2402 and bin13.fa_assembly.RAST.CDS.2402_mRNA and bin13.fa_assembly.RAST.CDS.279_mRNA and bin13.fa_assembly.RAST.CDS.279 and bin13.fa_assembly.RAST.CDS.979_mRNA and bin13.fa_assembly.RAST.CDS.2570_mRNA and bin13.fa_assembly.RAST.CDS.979 and bin13.fa_assembly.RAST.CDS.2570.

Citrate cycle (TCA cycle)
- L-Malate <-> H2O + Fumarate in the cytosol. (S)-malate hydro-lyase (fumarate-forming) (EC 4.2.1.2), encoded by (bin13.fa_assembly.RAST.CDS.1261 and bin13.fa_assembly.RAST.CDS.1261_mRNA and bin13.fa_assembly.RAST.CDS.2083 and bin13.fa_assembly.RAST.CDS.2083_mRNA) or bin13.fa_assembly.RAST.CDS.2284 or bin13.fa_assembly.RAST.CDS.2283.
- CoA + 2-Oxoglutarate + 2 Oxidizedferredoxin -> CO2 + H+ + Succinyl-CoA + 2 Reducedferredoxin in the cytosol. 2-oxoglutarate:ferredoxin oxidoreductase (decarboxylating) (EC 1.2.7.3), encoded by bin13.fa_assembly.RAST.CDS.1828 and bin13.fa_assembly.RAST.CDS.1830 and bin13.fa_assembly.RAST.CDS.1827 and bin13.fa_assembly.RAST.CDS.1829.

Methionine Metabolism
- H2O + L-Methionine + trdox <-> trdrd + L-Methionine (R)-S-oxide in the cytosol. L-methionine:thioredoxin-disulfide S-oxidoreductase [L-methionine (R)-S-oxide-forming] (EC 1.8.4.14), encoded by bin13.fa_assembly.RAST.CDS.2171_mRNA and bin13.fa_assembly.RAST.CDS.2171.

ophiobolin F biosynthesis
- Isopentenyldiphosphate + Geranylgeranyl diphosphate -> PPi + H+ + pendp in the cytosol. geranylgeranyl-diphosphate:isopentenyl-diphosphate transtransferase (EC 2.5.1.81), encoded by bin13.fa_assembly.RAST.CDS.348 and bin13.fa_assembly.RAST.CDS.348_mRNA.

Quinone Biosynthesis
- Isopentenyldiphosphate + pendp -> PPi + H+ + all-trans-Hexaprenyl diphosphate in the cytosol. PPTT (EC 2.5.1.-, 2.5.1.33), encoded by bin13.fa_assembly.RAST.CDS.348 and bin13.fa_assembly.RAST.CDS.348_mRNA.

Selenocompound metabolism
- H2O + ATP + Selenide -> Phosphate + AMP + 2 H+ + Selenophosphate in the cytosol. ATP:selenide, water phosphotransferase (EC 2.7.9.3), encoded by bin13.fa_assembly.RAST.CDS.2131 and bin13.fa_assembly.RAST.CDS.701.

Glycerolipid metabolism
- ATP + Glycerol -> ADP + H+ + Glycerol-3-phosphate in the cytosol. ATP:glycerol 3-phosphotransferase (EC 2.7.1.30), encoded by bin13.fa_assembly.RAST.CDS.1959 and bin13.fa_assembly.RAST.CDS.1959_mRNA.
- H2O + NAD + D-Glyceraldehyde -> NADH + 2 H+ + Glycerate in the cytosol. D-Glyceraldehyde:NAD+ oxidoreductase (EC 1.2.1.3), encoded by bin13.fa_assembly.RAST.CDS.659 and bin13.fa_assembly.RAST.CDS.554 and bin13.fa_assembly.RAST.CDS.865_mRNA and bin13.fa_assembly.RAST.CDS.659_mRNA and bin13.fa_assembly.RAST.CDS.1670_mRNA and bin13.fa_assembly.RAST.CDS.865 and bin13.fa_assembly.RAST.CDS.1670 and bin13.fa_assembly.RAST.CDS.554_mRNA.

Streptomycin biosynthesis
- ATP + D-Glucose <-> ADP + H+ + D-glucose-6-phosphate in the cytosol. ATP:D-glucose 6-phosphotransferase (EC 2.7.1.1, 2.7.1.2), encoded by bin13.fa_assembly.RAST.CDS.2113_mRNA and bin13.fa_assembly.RAST.CDS.2113.

Transport, Vacuolar
- L-Glutamate [extracellular space] + H+ [extracellular space] <-> L-Glutamate [cytosol] + H+ [cytosol]. GLUt2, encoded by bin13.fa_assembly.RAST.CDS.594 or bin13.fa_assembly.RAST.CDS.1540.

Nucleotide Metabolism
- AMP + Triphosphate <-> ADP + PPi in the cytosol. adenylate kinase (Inorganic triphosphate), encoded by bin13.fa_assembly.RAST.CDS.443 and bin13.fa_assembly.RAST.CDS.443_mRNA.

beta-Alanine metabolism
- NADH + 2 H+ + beta-Alanine <-> H2O + NAD + 3-Aminopropanal in the cytosol. 3-aminopropanal:NAD+ oxidoreductase (EC 1.2.1.-, 1.2.1.5, 1.2.1.3, 1.2.1.19), encoded by bin13.fa_assembly.RAST.CDS.659 and bin13.fa_assembly.RAST.CDS.554 and bin13.fa_assembly.RAST.CDS.865_mRNA and bin13.fa_assembly.RAST.CDS.659_mRNA and bin13.fa_assembly.RAST.CDS.1670_mRNA and bin13.fa_assembly.RAST.CDS.865 and bin13.fa_assembly.RAST.CDS.1670 and bin13.fa_assembly.RAST.CDS.554_mRNA.

9-decynoate biosynthesis
- ATP + Decanoate + ACP -> PPi + AMP + H+ + Decanoyl-ACP in the cytosol. acyl-[acyl-carrier-protein] synthetase  (n-C10:0) (EC 6.2.1.20), encoded by bin13.fa_assembly.RAST.CDS.870_mRNA and bin13.fa_assembly.RAST.CDS.870 and bin13.fa_assembly.RAST.CDS.970 and bin13.fa_assembly.RAST.CDS.1512 and bin13.fa_assembly.RAST.CDS.1512_mRNA and bin13.fa_assembly.RAST.CDS.970_mRNA.

sedoheptulose bisphosphate bypass
- ATP + Sedoheptulose7-phosphate -> ADP + H+ + Sedoheptulose 1,7-bisphosphate in the cytosol. ATP:Sedoheptulose 7-phosphate 1-phosphotransferase (EC 2.7.1.11), encoded by bin13.fa_assembly.RAST.CDS.1876 and bin13.fa_assembly.RAST.CDS.1876_mRNA.

Nucleotide Salvage Pathway
- H2O + TTP -> PPi + 2 H+ + dTMP in the cytosol. Nucleoside triphosphate pyrophosphorylase (dttp) (EC 3.6.1.-), encoded by bin13.fa_assembly.RAST.CDS.2434 and bin13.fa_assembly.RAST.CDS.2434_mRNA.
- H2O + ATP + H+ -> NH3 + ITP in the cytosol. ATP aminohydrolase (EC 3.5.4.18), no gene assigned.

pyruvate fermentation to acetate and lactate I
- NAD + CoA + Pyruvate <-> NADH + CO2 + Acetyl-CoA in the cytosol. pyruvate:NAD+ 2-oxidoreductase (CoA-acetylating) (EC 1.2.4.1, 1.8.1.4, 1.2.1.-, 2.3.1.12), encoded by bin13.fa_assembly.RAST.CDS.143_mRNA and bin13.fa_assembly.RAST.CDS.1380 and bin13.fa_assembly.RAST.CDS.1380_mRNA and bin13.fa_assembly.RAST.CDS.1378_mRNA and bin13.fa_assembly.RAST.CDS.1379 and bin13.fa_assembly.RAST.CDS.1378 and bin13.fa_assembly.RAST.CDS.1379_mRNA and bin13.fa_assembly.RAST.CDS.143.

S-methyl-5'-thioadenosine degradation III
- H2O + H+ + 5-Methylthioadenosine <-> NH3 + 5'-Deoxy-5'-methylthioinosine in the cytosol. S-methyl-5'-thioadenosine amidohydrolase (EC 3.5.4.31), encoded by (bin13.fa_assembly.RAST.CDS.1002 and bin13.fa_assembly.RAST.CDS.1858) or (bin13.fa_assembly.RAST.CDS.1002 and bin13.fa_assembly.RAST.CDS.1858).

bis(tungstenpterin) cofactor biosynthesis
- H2O [cytosol] + ATP [cytosol] + tungstate [extracellular space] -> ADP [cytosol] + Phosphate [cytosol] + H+ [cytosol] + tungstate [cytosol]. tungstate transport via ABC system (periplasm) (EC 7.3.2.g), encoded by bin13.fa_assembly.RAST.CDS.1105_mRNA and bin13.fa_assembly.RAST.CDS.2420 and bin13.fa_assembly.RAST.CDS.1106_mRNA and bin13.fa_assembly.RAST.CDS.1105 and bin13.fa_assembly.RAST.CDS.2419_mRNA and bin13.fa_assembly.RAST.CDS.2420_mRNA and bin13.fa_assembly.RAST.CDS.2419 and bin13.fa_assembly.RAST.CDS.1106.

ATP biosynthesis
- ADP [cytosol] + Phosphate [cytosol] + 4 H+ [extracellular space] <-> H2O [cytosol] + ATP [cytosol] + 3 H+ [cytosol]. F(1)-ATPase (EC 7.1.2.2, 3.6.3.14), encoded by bin13.fa_assembly.RAST.CDS.2180_mRNA and bin13.fa_assembly.RAST.CDS.2182_mRNA and bin13.fa_assembly.RAST.CDS.2180 and bin13.fa_assembly.RAST.CDS.1337_mRNA and bin13.fa_assembly.RAST.CDS.2183 and bin13.fa_assembly.RAST.CDS.1336_mRNA and bin13.fa_assembly.RAST.CDS.1335 and bin13.fa_assembly.RAST.CDS.2354_mRNA and bin13.fa_assembly.RAST.CDS.2179_mRNA and bin13.fa_assembly.RAST.CDS.2179 and bin13.fa_assembly.RAST.CDS.2355_mRNA and bin13.fa_assembly.RAST.CDS.1335_mRNA and bin13.fa_assembly.RAST.CDS.2354 and bin13.fa_assembly.RAST.CDS.2183_mRNA and bin13.fa_assembly.RAST.CDS.1337 and bin13.fa_assembly.RAST.CDS.2355 and bin13.fa_assembly.RAST.CDS.2182 and bin13.fa_assembly.RAST.CDS.1336.

thiamine diphosphate biosynthesis I (E. coli)
- 2 H+ + 4-Amino-2-methyl-5-diphosphomethylpyrimidine + (2R,5Z)-4-methyl-5-[2-(phosphonatooxy)ethylidene]-2,5-dihydro-1,3-thiazole-2-carboxylate -> CO2 + PPi + Thiamine phosphate in the cytosol. thiamin phosphate synthase (EC 2.5.1.3), encoded by bin13.fa_assembly.RAST.CDS.340_mRNA and bin13.fa_assembly.RAST.CDS.340.

bis(guanylyl molybdenum cofactor) biosynthesis
- H+ + Molybdopterin + Mo-molybdopterin <-> H2O + bis(molybdenum cofactor) in the cytosol. [c0], encoded by bin13.fa_assembly.RAST.CDS.1103_mRNA and bin13.fa_assembly.RAST.CDS.1103.
- 2 GTP + bis(molybdenum cofactor) <-> 2 PPi + bis(guanylyl molybdopterin) cofactor in the cytosol. [c0] (EC 2.7.7.77), encoded by bin13.fa_assembly.RAST.CDS.1103_mRNA and bin13.fa_assembly.RAST.CDS.1103.

prenylated FMNH2 biosynthesis
- FMNH2 + DMAP <-> Phosphate + 3,3,4,5-tetramethyl-7-[(2S,3S,4R)-2,3,4-trihydroxy-5-(phosphonatooxy)pentyl]-2,3-dihydro-1H,7H-naphtho[1,8-fg]pteridine-9,11(8H,10H)-dione in the cytosol. [c0] (EC 2.5.1.129), encoded by bin13.fa_assembly.RAST.CDS.757_mRNA and bin13.fa_assembly.RAST.CDS.757.

guanylyl molybdenum cofactor biosynthesis
- GTP + Mo-molybdopterin <-> PPi + MGD in the cytosol. MobA (EC 2.7.7.77), encoded by bin13.fa_assembly.RAST.CDS.1103_mRNA and bin13.fa_assembly.RAST.CDS.1103.

ARG transport
- L-Arginine [extracellular space] + Ornithine [cytosol] <-> L-Arginine [cytosol] + Ornithine [extracellular space]. arginine/ornithine antiporter (periplasm), encoded by bin13.fa_assembly.RAST.CDS.1679_mRNA and bin13.fa_assembly.RAST.CDS.1679.

methylerythritol phosphate pathway I
- H2O + 1-Hydroxy-2-methyl-2-butenyl 4-diphosphate + Oxidized-flavodoxins <-> 2 H+ + 2-C-methyl-D-erythritol2-4-cyclodiphosphate + Reduced-flavodoxins in the cytosol. [c0] (EC 1.17.7.3), encoded by bin13.fa_assembly.RAST.CDS.22 and bin13.fa_assembly.RAST.CDS.22_mRNA.

methanofuran biosynthesis
- 2 Glyceraldehyde3-phosphate -> 2 H2O + Phosphate + (4-formyl-2-furyl)methyl phosphate in the cytosol. [c0] (EC 4.2.3.153), encoded by bin13.fa_assembly.RAST.CDS.2554.

Entner-Doudoroff pathway III (semi-phosphorylative)
- H2O + NAD + Glyceraldehyde3-phosphate -> NADH + 2 H+ + 3-Phosphoglycerate in the cytosol. RXN-3443 (EC 1.2.1.3), encoded by bin13.fa_assembly.RAST.CDS.659 and bin13.fa_assembly.RAST.CDS.554 and bin13.fa_assembly.RAST.CDS.865_mRNA and bin13.fa_assembly.RAST.CDS.659_mRNA and bin13.fa_assembly.RAST.CDS.1670_mRNA and bin13.fa_assembly.RAST.CDS.865 and bin13.fa_assembly.RAST.CDS.1670 and bin13.fa_assembly.RAST.CDS.554_mRNA.

thioredoxin pathway
- NADP + Red-Thioredoxin <-> NADPH + H+ + Ox-Thioredoxin in the cytosol. NADPH-thioredoxin reductase (EC 1.8.1.9), encoded by bin13.fa_assembly.RAST.CDS.2059 and bin13.fa_assembly.RAST.CDS.2059_mRNA.

thiazole biosynthesis I (facultative anaerobic bacteria)
- C15812 + Adenylated-ThiS-Proteins + 2 Reducedferredoxin -> AMP + Sulfur-Carrier-Proteins-ThiI + C-terminal Gly-NH-CH(2)-C(O)SH residue + 2 Oxidizedferredoxin in the cytosol. [c0], encoded by bin13.fa_assembly.RAST.CDS.932 and bin13.fa_assembly.RAST.CDS.1816 and bin13.fa_assembly.RAST.CDS.932_mRNA and bin13.fa_assembly.RAST.CDS.1816_mRNA.

glycogen degradation I
- Phosphate + Maltotetraose <-> Glucose-1-phosphate + Amylotriose in the cytosol. maltodextrin phosphorylase (EC 2.4.1.1), encoded by bin13.fa_assembly.RAST.CDS.2155 and bin13.fa_assembly.RAST.CDS.477 and bin13.fa_assembly.RAST.CDS.2155_mRNA and bin13.fa_assembly.RAST.CDS.477_mRNA.

thiazole component of thiamine diphosphate biosynthesis I
- L-Cysteine + Sulfur-Carrier-Proteins-ThiI -> L-Alanine + C15812 in the cytosol. cysteine:[ThiI sulfur-carrier protein]-L-cysteine sulfurtransferase desulfurase, encoded by bin13.fa_assembly.RAST.CDS.1905 and bin13.fa_assembly.RAST.CDS.931_mRNA and bin13.fa_assembly.RAST.CDS.116 and bin13.fa_assembly.RAST.CDS.1905_mRNA and bin13.fa_assembly.RAST.CDS.1007 and bin13.fa_assembly.RAST.CDS.1007_mRNA and bin13.fa_assembly.RAST.CDS.611_mRNA and bin13.fa_assembly.RAST.CDS.116_mRNA and bin13.fa_assembly.RAST.CDS.611 and bin13.fa_assembly.RAST.CDS.931 and bin13.fa_assembly.RAST.CDS.1675.

Transport, Peroxisomal
- H2O [extracellular space] <-> H2O [cytosol]. H2Ot5, no gene assigned.
- CO2 [extracellular space] <-> CO2 [cytosol]. CO2 transporter via diffusion, no gene assigned.

Lysine degradation
- 2-Oxo-6-aminocaproate -> H2O + H+ + delta1-Piperideine-2-carboxylate in the cytosol. 6-Amino-2-oxohexanoate cyclation, no gene assigned.
- Crotonyl-CoA + NADH + H+ -> NAD + Butyryl-CoA in the cytosol. Butanoyl-CoA:(acceptor) 2,3-oxidoreductase (EC 1.3.1.44, 1.3.8.1), no gene assigned.

Transport, Mitochondrial
- O2 [extracellular space] -> O2 [cytosol]. O2 transport via diffusion, no gene assigned.
- L-Tryptophan [extracellular space] + H+ [extracellular space] -> L-Tryptophan [cytosol] + H+ [cytosol]. L-tryptophan transport in via proton symport (EC 2.A.3.1.-), no gene assigned.

aminopropanol phosphate biosynthesis II
- H+ + L-2-Amino-acetoacetate -> CO2 + Aminoacetone in the cytosol. L-2-amino-3-oxobutanoate decarboxylation (spontaneous), no gene assigned.

L-lysine degradation VII
- H2O2 + 2-Oxo-6-aminocaproate -> H2O + CO2 + 5-Aminopentanoate in the cytosol. RXN-8243, no gene assigned.

superpathway of (Kdo)2-lipid A biosynthesis
- D-Ribulose5-phosphate -> D-Arabinose5-phosphate in the cytosol. D-arabinose-5-phosphate aldose-ketose-isomerase (EC 5.3.1.13), no gene assigned.

Threonine and Lysine Metabolism
- NADPH + NH3 + 2 H+ + tetrahydrodipicolinate -> NADP + meso-2,6-Diaminopimelate in the cytosol. diaminopimelate dehydrogenase, no gene assigned.

Valine, leucine, and isoleucine metabolism
- NAD + 2-Isopropylmalate -> NADH + CO2 + 4MOP in the cytosol. 3-isopropylmalate dehydrogenase, no gene assigned.

Fatty acid elongation
- 2 NADPH + 3 H+ + Malonyl-CoA + Palmitoyl-CoA -> H2O + 2 NADP + CoA + CO2 + strcoa in the cytosol. fatty-acyl-CoA synthase (n-C18:0CoA), no gene assigned.

glycine betaine biosynthesis IV (from glycine)
- S-Adenosyl-homocysteine + H+ + BET -> S-Adenosyl-L-methionine + Dimethylglycine in the cytosol. S-adenosyl-L-methionine:N,N-dimethylglycine N-methyltransferase (EC 2.1.1.162, 2.1.1.161, 2.1.1.157, 2.1.1.-), no gene assigned.
- Dimethylglycine + S-Adenosyl-homocysteine + H+ -> S-Adenosyl-L-methionine + Sarcosine in the cytosol. S-adenosyl-L-methionine:sarcosine N-methyltransferase (EC 2.1.1.162, 2.1.1.157, 2.1.1.156, 2.1.1.-), no gene assigned.

Biosynthesis of unsaturated fatty acids
- H2O + strcoa -> CoA + H+ + ocdca in the cytosol. Stearoyl-CoA hydrolase (EC 3.1.2.2), no gene assigned.

L-valine degradation I
- NADH + CO2 + Isobutyryl-CoA -> NAD + CoA + 3-Methyl-2-oxobutanoate in the cytosol. 3-methyl-2-oxobutanoate:NAD+ oxidoreductase (CoA-mehtylpropanoylating) (EC 1.2.1.25), no gene assigned.

Vitamin B6 metabolism
- L-Glutamine + Glyceraldehyde3-phosphate + D-Ribulose5-phosphate -> 3 H2O + Phosphate + Pyridoxal phosphate + L-Glutamate + H+ in the cytosol. Pyridoxal 5-phosphate synthase, no gene assigned.

Phenylalanine metabolism
- L-Glutamate + Phenylpyruvate -> 2-Oxoglutarate + L-Phenylalanine in the cytosol. L-Phenylalanine:2-oxoglutarate aminotransferase (EC 2.6.1.1, 2.6.1.57, 2.6.1.9, 2.6.1.58, 2.6.1.5), no gene assigned.